Purine catabolism in Enterococcus faecalis TX0104
Subsystem of AGORA 1.03 Enterococcus faecalis TX0104, a genome-scale metabolic model of Enterococcus faecalis TX0104. It holds 20 reactions and 15 genes.

1. 5aizc decarboxylase
   5-amino-1-(5-phospho-D-ribosyl)imidazole-4-carboxylate + H+ => 5-amino-1-(5-phospho-D-ribosyl)imidazole + CO2  (cytosol)
   Genes: 491074.3.peg.1025 or (491074.3.peg.420 and 491074.3.peg.421)

2. Adenosine Deaminase, EC 3.5.4.4
   Adenosine + H2O + H+ => Inosine + Ammonium  (cytosol)
   Genes: 491074.3.peg.2810

3. Purine-Nucleoside Phosphorylase (Inosine), EC 2.4.2.1, 2.4.2.15
   Inosine + phosphate <=> Hypoxanthine + alpha-D-Ribose 1-phosphate  (cytosol)
   Genes: 491074.3.peg.2821 and 491074.3.peg.2822

4. Purine-Nucleoside Phosphorylase (Deoxyinosine), EC 2.4.2.1, 2.4.2.4
   Deoxyinosine + phosphate <=> 2-Deoxy-D-ribose 1-phosphate + Hypoxanthine  (cytosol)
   Genes: 491074.3.peg.2821 and 491074.3.peg.2822

5. Purine-Nucleoside Phosphorylase (Deoxyadenosine), EC 2.4.2.1
   2-deoxyadenosine + phosphate <=> 2-Deoxy-D-ribose 1-phosphate + Adenine  (cytosol)
   Genes: 491074.3.peg.2821 and 491074.3.peg.2822

6. Purine-Nucleoside Phosphorylase (Deoxyguanosine), EC 2.4.2.1, 2.4.2.4
   Deoxyguanosine + phosphate <=> 2-Deoxy-D-ribose 1-phosphate + Guanine  (cytosol)
   Genes: 491074.3.peg.2821 and 491074.3.peg.2822

7. Guanine Deaminase, EC 3.5.4.3
   Guanine + H2O + H+ => Ammonium + Xanthine  (cytosol)
   Genes: 491074.3.peg.966

8. xanthine phosphoribosyltransferase, EC 2.4.2.22, 2.4.2.8
   5-Phospho-alpha-D-ribose 1-diphosphate + Xanthine => Diphosphate + Xanthosine 5-phosphate  (cytosol)
   Genes: 491074.3.peg.1023 or 491074.3.peg.2893

9. Xanthine:NAD+ Oxidoreductase
   H2O + NAD+ + Xanthine => H+ + NADH + Urate  (cytosol)
   Genes: 491074.3.peg.866

10. Purine-Nucleoside Phosphorylase (Guanosine), EC 2.4.2.1, 2.4.2.15
   Guanosine + phosphate <=> Guanine + alpha-D-Ribose 1-phosphate  (cytosol)
   Genes: 491074.3.peg.2821 and 491074.3.peg.2822

11. adenosine hydrolase, EC 3.2.2.1, 3.2.2.7, 3.2.2.8
   Adenosine + H2O => Adenine + D-ribose  (cytosol)
   Genes: 491074.3.peg.1625

12. R06605 (unclear reaction, KEGG)
   5-Hydroxy-2-oxo-4-ureido-2,5-dihydro-1H-imidazole-5-carboxylate + H+ => (R)-Allantoin + CO2  (cytosol)

13. 2-oxo-4-hydroxy-4-carboxy-5-ureidoimidazoline decarboxylase
   5-Hydroxy-2-oxo-4-ureido-2,5-dihydro-1H-imidazole-5-carboxylate + H+ => Allantoin + CO2  (cytosol)

14. allantoinase, EC 3.5.2.5
   Allantoin + H2O => allantoate + H+  (cytosol)
   Genes: 491074.3.peg.1915

15. allantoate amidinohydrolase decarboxylating
   allantoate + H2O + 2 H+ => CO2 + Ammonium + Ureidoglycine  (cytosol)
   Genes: 491074.3.peg.1916

16. Ureidoglycine aminohydrolase
   H2O + Ureidoglycine <=> Ammonium + (-)-Ureidoglycolate  (cytosol)
   Genes: 491074.3.peg.1916

17. ureidoglycolate dehydrogenase, EC 1.1.1.154, 1.1.1.350
   NAD+ + (-)-Ureidoglycolate => H+ + NADH + Oxalureate  (cytosol)
   Genes: 491074.3.peg.2414

18. (S)-urdglyc[c]:nad[c]P+ oxidoreductase
   NADP+ + (-)-Ureidoglycolate <=> H+ + NADPH + Oxalureate  (cytosol)
   Genes: 491074.3.peg.2414

19. RE3352C
   5-Hydroxyisourate + H2O <=> Allantoin + CO2  (cytosol)

20. 5-Nucleotidase (IMP), EC 3.1.3.5, 3.1.3.99
   H2O + IMP => Inosine + phosphate  (cytosol)
   Genes: 491074.3.peg.2144